Nucleotide interconversion in Enterococcus faecium E1644
Subsystem of AGORA2 Enterococcus faecium E1644, a genome-scale metabolic model of Enterococcus faecium E1644, version 2.01. It holds 57 reactions and 31 genes.

- AMP + ATP <=> 2 ADP in the cytosol. Adenylate Kinase (EC 2.7.4.3), encoded by 1138931.3.94_17.peg.
- AMP + GTP <=> ADP + GDP in the cytosol. Adentylate Kinase (GTP) (EC 2.7.4.10, 2.7.4.4), encoded by 1138931.3.94_17.peg.
- ATP => 3,5-cyclic AMP(1-) + Diphosphate in the cytosol. Adenylate Cyclase (EC 4.6.1.1), encoded by OM3_RS17510 or OM3_RS17510.
- ADPribose + Water => AMP + 2 proton + alpha-D-Ribose 5-phosphate in the cytosol. ADPribose Diphosphatase (EC 3.6.1.13), encoded by OM3_RS08780.
- Water + adenosine 3,5-bismonophosphate(4-) => AMP + hydrogenphosphate in the cytosol. 3, 5-Bisphosphate Nucleotidase (EC 3.1.3.7, 3.1.3.97), no gene assigned.
- ATP + Cytidine => ADP + CMP + proton in the cytosol. ATPcytidine 5-Phosphotransferase (EC 2.7.1.213, 2.7.1.48), encoded by OM3_RS07365.
- Cytidine + GTP => CMP + GDP + proton in the cytosol. cytidine kinase (GTP) (EC 2.7.1.213, 2.7.1.48), encoded by OM3_RS07365.
- ATP + CMP <=> ADP + CDP in the cytosol. Cytidylate Kinase (CMP) (EC 2.7.4.14, 2.7.4.25), encoded by OM3_RS11530.
- AMP + CTP <=> ADP + CDP in the cytosol. adenylate kinase (CTP), encoded by 1138931.3.94_17.peg.
- ATP + CDP <=> ADP + CTP in the cytosol. Nucleoside-Diphosphate Kinase (ATP:CDP) (EC 2.7.4.6), encoded by OM3_RS09240.
- CTP + Reduced thioredoxin => dCTP + Water + Oxidized thioredoxin in the cytosol. ribonucleoside-triphosphate reductase (CTP) (EC 1.17.4.2), encoded by OM3_RS09755.
- AMP + dCTP <=> ADP + dCDP in the cytosol. adenylate kinase (dCTP), encoded by 1138931.3.94_17.peg.
- ATP + dCMP <=> ADP + dCDP in the cytosol. Cytidylate Kinase (dCMP) (EC 2.7.4.13, 2.7.4.14, 2.7.4.25), encoded by OM3_RS11530.
- ATP + dCDP <=> ADP + dCTP in the cytosol. Nucleoside-Diphosphate Kinase (ATP:dCDP) (EC 2.7.4.6), encoded by OM3_RS09240.
- CDP + Reduced thioredoxin => dCDP + Water + Oxidized thioredoxin in the cytosol. Ribonucleoside-Diphosphate Reductase (CDP) (EC 1.17.4.1), encoded by OM3_RS17315 and OM3_RS17310 and OM3_RS09335.
- ATP + 2-deoxyadenosine => ADP + dAMP(2-) + proton in the cytosol. Deoxyadenosine Kinase (EC 2.7.1.145, 2.7.1.74, 2.7.1.76), encoded by (OM3_RS09200 or OM3_RS08400 or OM3_RS07640) and (OM3_RS09200 or OM3_RS08400 or OM3_RS07640).
- ATP + dAMP(2-) <=> ADP + dADP in the cytosol. ATP:AMP Phosphotransferase Ec:2.7.4.11, encoded by OM3_RS06925.
- AMP + dATP <=> ADP + dADP in the cytosol. adenylate kinase (dATP), encoded by 1138931.3.94_17.peg.
- dATP + GMP <=> dADP + GDP in the cytosol. guanylate kinase (GMPdATP) (EC 2.7.4.8), encoded by OM3_RS13090 or OM3_RS18435.
- ATP + dADP <=> ADP + dATP in the cytosol. Nucleoside-Diphosphate Kinase (ATP:dADP) (EC 2.7.4.6), encoded by OM3_RS09240.
- ATP + Deoxyuridine => ADP + dUMP + proton in the cytosol. Deoxyuridine Kinase (ATP:Deoxyuridine) (EC 2.7.1.145, 2.7.1.21), encoded by OM3_RS16665.
- dUMP + 5,10-Methylenetetrahydrofolate => 7,8-Dihydrofolate + dTMP in the cytosol. Thymidylate Synthase (EC 2.1.1.45), encoded by 1138931.3.1046_20.peg.
- ATP + dTMP => ADP + dTDP in the cytosol. DTMP Kinase (EC 2.7.4.12, 2.7.4.13, 2.7.4.9), encoded by OM3_RS09715.
- AMP + dTTP <=> ADP + dTDP in the cytosol. adenylate kinase (dTTP), encoded by 1138931.3.94_17.peg.
- ATP + dTDP <=> ADP + dTTP in the cytosol. Nucleoside-Diphosphate Kinase (ATP:dTDP) (EC 2.7.4.6), encoded by OM3_RS09240.
- Deoxyuridine + hydrogenphosphate <=> 2-Deoxy-D-ribose 1-phosphate + uracil in the cytosol. Deoxyuridine Phosphorylase (EC 2.4.2.1, 2.4.2.2, 2.4.2.3, 2.4.2.4), encoded by (OM3_RS06775 or OM3_RS06770) or OM3_RS06730.
- ATP + GDP <=> ADP + GTP in the cytosol. Nucleoside-Diphosphate Kinase (ATP:GDP) (EC 2.7.4.6), encoded by OM3_RS09240.
- ATP + UDP <=> ADP + UTP in the cytosol. Nucleoside-Diphosphate Kinase (ATP:UDP) (EC 2.7.4.6), encoded by 1138931.3.574_16.peg.
- ATP + Ammonium + UTP => ADP + CTP + 2 proton + hydrogenphosphate in the cytosol. CTP Synthase (NH3) (EC 6.3.4.2), encoded by OM3_RS09620.
- Cytidine + UTP => CMP + proton + UDP in the cytosol. UTPcytidine 5-phosphotransferase (EC 2.7.1.48), encoded by OM3_RS07365.
- Reduced thioredoxin + UTP => dUTP + Water + Oxidized thioredoxin in the cytosol. ribonucleoside-triphosphate reductase (UTP) (EC 1.17.4.2), encoded by OM3_RS09755.
- AMP + dUTP <=> ADP + dUDP in the cytosol. adenylate kinase (dUTP), encoded by 1138931.3.94_17.peg.
- ATP + dUDP <=> ADP + dUTP in the cytosol. Nucleoside-Diphosphate Kinase (ATP:dUDP) (EC 2.7.4.6), encoded by OM3_RS09240.
- AMP + UTP <=> ADP + UDP in the cytosol. Uridine triphosphate:AMP phosphotransferase (EC 2.7.4.10), encoded by 1138931.3.94_17.peg.
- Adenosine + hydrogenphosphate <=> Adenine + alpha-D-Ribose 1-phosphate in the cytosol. Purine-Nucleoside Phosphorylase (Adenosine) (EC 2.4.2.1), encoded by OM3_RS06770 or OM3_RS06775.
- Adenine + Water + proton => Hypoxanthine + Ammonium in the cytosol. adenine deaminase (EC 3.5.4.2), encoded by OM3_RS17705.
- hydrogenphosphate + xanthosine <=> alpha-D-Ribose 1-phosphate + Xanthine in the cytosol. Purine-Nucleoside Phosphorylase (Xanthosine) (EC 2.4.2.-, 2.4.2.1), encoded by OM3_RS06775 or OM3_RS06770.
- ADP + Reduced thioredoxin => dADP + Water + Oxidized thioredoxin in the cytosol. Ribonucleoside-Diphosphate Reductase (ADP) (EC 1.17.4.1), encoded by OM3_RS17315 and OM3_RS09335 and OM3_RS17310.
- GDP + Reduced thioredoxin => dGDP + Water + Oxidized thioredoxin in the cytosol. Ribonucleoside-Diphosphate Reductase (GDP) (EC 1.17.4.1), encoded by OM3_RS17315 and OM3_RS17310 and OM3_RS09335.
- AMP + dGTP <=> ADP + dGDP in the cytosol. adenylate kinase (dGTP), encoded by 1138931.3.94_17.peg.
- ATP + dGMP <=> ADP + dGDP in the cytosol. Deoxyguanylate Kinase (dGMP:ATP) (EC 2.7.4.12, 2.7.4.13, 2.7.4.8), encoded by OM3_RS18435 or OM3_RS13090.
- ATP + dGDP <=> ADP + dGTP in the cytosol. Nucleoside-Diphosphate Kinase (ATP:dGDP) (EC 2.7.4.6), encoded by OM3_RS09240.
- dGTP + Water => Deoxyguanosine + triphosphate(5-) in the cytosol. Nucleoside triphosphate tripolyhydrolase (EC 3.1.5.1), encoded by OM3_RS15640.
- ATP + Deoxyguanosine => ADP + dGMP + proton in the cytosol. ATP:Deoxyguanosine 5-Phosphotransferase (EC 2.7.1.113), encoded by (OM3_RS08400 or OM3_RS09200 or OM3_RS07640) and (OM3_RS07640 or OM3_RS09200 or OM3_RS08400).
- AMP + triphosphate(5-) <=> ADP + Diphosphate in the cytosol. adenylate kinase (Inorganic triphosphate) (EC 2.7.4.3), encoded by OM3_RS06925.
- Reduced thioredoxin + UDP => dUDP + Water + Oxidized thioredoxin in the cytosol. Ribonucleoside-Diphosphate Reductase (UDP) (EC 1.17.4.1), encoded by OM3_RS17315 and OM3_RS09335 and OM3_RS17310.
- ATP + Reduced thioredoxin => dATP + Water + Oxidized thioredoxin in the cytosol. ribonucleoside-triphosphate reductase (ATP) (EC 1.17.4.2), encoded by OM3_RS09755.
- GTP + Reduced thioredoxin => dGTP + Water + Oxidized thioredoxin in the cytosol. ribonucleoside-triphosphate reductase (GTP) (EC 1.17.4.2), encoded by OM3_RS09755.
- ATP + Thymidine => ADP + dTMP + proton in the cytosol. Thymidine Kinase (ATP:Thymidine) (EC 2.7.1.145, 2.7.1.21), encoded by OM3_RS16665.
- ATP + UMP => ADP + UDP in the cytosol. uridylate kinase (UMP) (EC 2.7.4.22), encoded by 1138931.3.1604_15.peg.
- L-aspartate + GTP + IMP => N6-(1,2-Dicarboxyethyl)-AMP + GDP + 2 proton + hydrogenphosphate in the cytosol. Adenylosuccinate Synthase (EC 6.3.4.4), encoded by 1138931.3.30.peg.
- Cytidine + ITP(3-) => CMP + proton + IDP(3-) in the cytosol. ITPcytidine 5-phosphotransferase (EC 2.7.4.14), encoded by OM3_RS11530.
- ATP + IDP(3-) <=> ADP + ITP(3-) in the cytosol. Nucleoside-Diphosphate Kinase (ATP:IDP) (EC 2.7.4.6), encoded by OM3_RS09240.
- ATP + GMP <=> ADP + GDP in the cytosol. Guanylate Kinase (GMP:ATP) (EC 2.7.4.8), encoded by OM3_RS18435 or OM3_RS13090.
- GMP + 2 proton + Nicotinamide adenine dinucleotide phosphate - reduced => IMP + Nicotinamide adenine dinucleotide phosphate + Ammonium in the cytosol. GMP Reductase (EC 1.7.1.7), encoded by 1138931.3.1145.peg.
- Water + IMP + Nicotinamide adenine dinucleotide => proton + Nicotinamide adenine dinucleotide - reduced + Xanthosine 5-phosphate in the cytosol. IMP Dehydrogenase (EC 1.1.1.205), encoded by 1138931.3.51_19.peg.
- ATP + L-glutamine + Water + Xanthosine 5-phosphate => AMP + L-glutamate + GMP + 2 proton + Diphosphate in the cytosol. GMP Synthase (EC 6.3.5.2), encoded by 1138931.3.4_17.peg.